A KEGG organism pathway
Organism: Reinekea forsetii (Prokaryotes > Bacteria > other Gammaproteobacteria > Reinekea) (part 3 of 8)
Derived from the reference map by orthology, which does not show that the pathway is active here.

## Reaction sequence 26
(2) New starting compound: Pimeloyl-CoA <=> 8-Amino-7-oxononanoate. Pimeloyl-CoA + L-Alanine <=> 8-Amino-7-oxononanoate + CoA + CO2 (R03210, EC 2.3.1.47). Catalysed by 8-amino-7-oxononanoate synthase: REIFOR_03027.
(3) 8-Amino-7-oxononanoate <=> 7,8-Diaminononanoate. S-Adenosyl-L-methionine + 8-Amino-7-oxononanoate <=> S-Adenosyl-4-methylthio-2-oxobutanoate + 7,8-Diaminononanoate (R03231, EC 2.6.1.62). Catalysed by adenosylmethionine---8-amino-7-oxononanoate aminotransferase: bioA (REIFOR_01190).
(4) 7,8-Diaminononanoate <=> Dethiobiotin. ATP + 7,8-Diaminononanoate + CO2 <=> ADP + Orthophosphate + Dethiobiotin (R03182, EC 6.3.3.3). Catalysed by dethiobiotin synthetase: REIFOR_03024.
(5) Dethiobiotin <=> Biotin. Dethiobiotin + Sulfur donor + 2 S-Adenosyl-L-methionine + 2 e- + 2 H+ <=> Biotin + 2 L-Methionine + 2 5'-Deoxyadenosine (R01078, EC 2.8.1.6). Catalysed by biotin synthase: REIFOR_03028.

## Reaction sequence 27
(1) D-Galactonate <=> 2-Dehydro-3-deoxy-D-galactonate. D-Galactonate <=> 2-Dehydro-3-deoxy-D-galactonate + H2O (R03033, EC 4.2.1.6). Catalysed by galactonate dehydratase: REIFOR_01234, REIFOR_01236.
(2) 2-Dehydro-3-deoxy-D-galactonate <=> 2-Dehydro-3-deoxy-6-phospho-D-galactonate. ATP + 2-Dehydro-3-deoxy-D-galactonate <=> ADP + 2-Dehydro-3-deoxy-6-phospho-D-galactonate (R03387, EC 2.7.1.58). Catalysed by 2-dehydro-3-deoxygalactonokinase: REIFOR_01232.
(3) 2-Dehydro-3-deoxy-6-phospho-D-galactonate <=> D-Glyceraldehyde 3-phosphate. 2-Dehydro-3-deoxy-6-phospho-D-galactonate <=> Pyruvate + D-Glyceraldehyde 3-phosphate (R01064, EC 4.1.2.21). Catalysed by 2-dehydro-3-deoxyphosphogalactonate aldolase: REIFOR_01235.
(4) D-Glyceraldehyde 3-phosphate <=> 3-Phospho-D-glyceroyl phosphate. Reaction R01061 (REIFOR_01277, REIFOR_02042, REIFOR_02259), as in step 6 of reaction sequence 8.
(5) 3-Phospho-D-glyceroyl phosphate <=> 3-Phospho-D-glycerate. Reaction R01512 (REIFOR_03213), as in step 7 of reaction sequence 8.

## Reaction sequence 28
(1) L-Arginine <=> N2-Succinyl-L-arginine. Succinyl-CoA + L-Arginine <=> CoA + N2-Succinyl-L-arginine (R00832, EC 2.3.1.109). Catalysed by arginine N-succinyltransferase: REIFOR_03055, REIFOR_03056.
(2) N2-Succinyl-L-arginine <=> N2-Succinyl-L-ornithine. N2-Succinyl-L-arginine + 2 H2O <=> N2-Succinyl-L-ornithine + CO2 + 2 Ammonia (R04189, EC 3.5.3.23). Catalysed by succinylarginine dihydrolase: REIFOR_03058.
(3) N2-Succinyl-L-ornithine <=> N-Succinyl-L-glutamate 5-semialdehyde. N2-Succinyl-L-ornithine + 2-Oxoglutarate <=> N-Succinyl-L-glutamate 5-semialdehyde + L-Glutamate (R04217, EC 2.6.1.81). Catalysed by succinylornithine aminotransferase: REIFOR_03054.
(4) N-Succinyl-L-glutamate 5-semialdehyde <=> N-Succinyl-L-glutamate. N-Succinyl-L-glutamate 5-semialdehyde + NAD+ + H2O <=> N-Succinyl-L-glutamate + NADH + H+ (R05049, EC 1.2.1.71). Catalysed by succinylglutamic semialdehyde dehydrogenase: REIFOR_03057.
(5) N-Succinyl-L-glutamate <=> L-Glutamate. N-Succinyl-L-glutamate + H2O <=> L-Glutamate + Succinate (R00411, EC 3.5.1.96). Catalysed by succinylglutamate desuccinylase: REIFOR_02977.

## Reaction sequence 29
(1) GTP <=> (8S)-3',8-Cyclo-7,8-dihydroguanosine 5'-triphosphate. GTP + S-Adenosyl-L-methionine + Reduced acceptor <=> (8S)-3',8-Cyclo-7,8-dihydroguanosine 5'-triphosphate + 5'-Deoxyadenosine + L-Methionine + Acceptor (R09394, EC 4.1.99.22). Catalysed by GTP 3',8-cyclase: moaA (REIFOR_01096).
(2) (8S)-3',8-Cyclo-7,8-dihydroguanosine 5'-triphosphate <=> Precursor Z. (8S)-3',8-Cyclo-7,8-dihydroguanosine 5'-triphosphate + H2O <=> Precursor Z + Diphosphate (R11372, EC 4.6.1.17). Catalysed by cyclic pyranopterin monophosphate synthase: moaC (REIFOR_01099).
(3) Precursor Z <=> Molybdopterin. Precursor Z + 2 Thiocarboxy-[sulfur-carrier protein] <=> Molybdopterin + 2 Sulfur-carrier protein (R09395, EC 2.8.1.12). Catalysed by molybdopterin synthase catalytic subunit: moaE (REIFOR_01101).
(4) Molybdopterin <=> Adenylated molybdopterin. ATP + Molybdopterin <=> Diphosphate + Adenylated molybdopterin (R09726, EC 2.7.7.75). Catalysed by molybdopterin adenylyltransferase: moaB (REIFOR_01098).
(5) Adenylated molybdopterin <=> Molybdoenzyme molybdenum cofactor. Adenylated molybdopterin + Molybdate <=> Molybdoenzyme molybdenum cofactor + AMP + H2O (R09735, EC 2.10.1.1). Catalysed by molybdopterin molybdotransferase: moeB (REIFOR_02258).

## Reaction sequence 30
(1) IMP <=> N6-(1,2-Dicarboxyethyl)-AMP. GTP + IMP + L-Aspartate <=> GDP + Orthophosphate + N6-(1,2-Dicarboxyethyl)-AMP (R01135, EC 6.3.4.4). Catalysed by adenylosuccinate synthase: purA (REIFOR_00910).
(2) N6-(1,2-Dicarboxyethyl)-AMP <=> AMP. N6-(1,2-Dicarboxyethyl)-AMP <=> Fumarate + AMP (R01083, EC 4.3.2.2). Catalysed by adenylosuccinate lyase: purB.
(3) AMP <=> ADP. ATP + AMP <=> 2 ADP (R00127, EC 2.7.4.3). Catalysed by adenylate kinase: REIFOR_01873.
(4) ADP <=> ATP. ATP + NDP <=> ADP + Nucleoside triphosphate (R00331, EC 2.7.4.6). Catalysed by nucleoside-diphosphate kinase: REIFOR_02051.

## Reaction sequence 31
(1) D-Ribulose 5-phosphate <=> D-Arabinose 5-phosphate. D-Arabinose 5-phosphate <=> D-Ribulose 5-phosphate (R01530, EC 5.3.1.13). Catalysed by arabinose-5-phosphate isomerase: REIFOR_02386.
(2) D-Arabinose 5-phosphate <=> 3-Deoxy-D-manno-octulosonate 8-phosphate. 3-Deoxy-D-manno-octulosonate 8-phosphate + Orthophosphate <=> Phosphoenolpyruvate + D-Arabinose 5-phosphate + H2O (R03254, EC 2.5.1.55). Catalysed by 2-dehydro-3-deoxyphosphooctonate aldolase (KDO 8-P synthase): REIFOR_01661.
(3) 3-Deoxy-D-manno-octulosonate 8-phosphate <=> 3-Deoxy-D-manno-octulosonate. 3-Deoxy-D-manno-octulosonate 8-phosphate + H2O <=> 3-Deoxy-D-manno-octulosonate + Orthophosphate (R03350, EC 3.1.3.45). Catalysed by 3-deoxy-D-manno-octulosonate 8-phosphate phosphatase (KDO 8-P phosphatase): REIFOR_01662.
(4) 3-Deoxy-D-manno-octulosonate <=> CMP-3-deoxy-D-manno-octulosonate. CTP + 3-Deoxy-D-manno-octulosonate <=> Diphosphate + CMP-3-deoxy-D-manno-octulosonate (R03351, EC 2.7.7.38). Catalysed by 3-deoxy-manno-octulosonate cytidylyltransferase (CMP-KDO synthetase): REIFOR_01651.

## Reaction sequence 32
(1) beta-D-Glucose 6-phosphate <=> D-Glucono-1,5-lactone 6-phosphate. Reaction R02736 (REIFOR_02280), as in step 1 of reaction sequence 3.
(2) D-Glucono-1,5-lactone 6-phosphate <=> 6-Phospho-D-gluconate. Reaction R02035 (pgl), as in step 2 of reaction sequence 3.
(3) 6-Phospho-D-gluconate <=> 2-Dehydro-3-deoxy-6-phospho-D-gluconate. 6-Phospho-D-gluconate <=> 2-Dehydro-3-deoxy-6-phospho-D-gluconate + H2O (R02036, EC 4.2.1.12). Catalysed by phosphogluconate dehydratase: REIFOR_02278.
(4) 2-Dehydro-3-deoxy-6-phospho-D-gluconate <=> D-Glyceraldehyde 3-phosphate + Pyruvate (R05605, EC 4.1.2.14). Catalysed by 2-dehydro-3-deoxyphosphogluconate aldolase / (4S)-4-hydroxy-2-oxoglutarate aldolase: REIFOR_02276.

## Reaction sequence 33
(1) Glycine + Lipoylprotein <=> [Protein]-S8-aminomethyldihydrolipoyllysine + CO2 (R03425, EC 1.4.4.2). Catalysed by glycine cleavage system P protein (glycine dehydrogenase): REIFOR_02106.
(2) [Protein]-S8-aminomethyldihydrolipoyllysine + Tetrahydrofolate <=> Dihydrolipoylprotein + 5,10-Methylenetetrahydrofolate + Ammonia (R04125, EC 2.1.2.10). Catalysed by glycine cleavage system T protein (aminomethyltransferase): REIFOR_02104.
(3) Dihydrolipoylprotein <=> Lipoylprotein. Dihydrolipoylprotein + NAD+ <=> Lipoylprotein + NADH + H+ (R03815, EC 1.8.1.4). Catalysed by dihydrolipoyl dehydrogenase: REIFOR_01566, REIFOR_01880.
(4) From the substrate of step 2: Glycine + Tetrahydrofolate <=> Ammonia + 5,10-Methylenetetrahydrofolate. Glycine + Tetrahydrofolate + NAD+ <=> 5,10-Methylenetetrahydrofolate + Ammonia + CO2 + NADH + H+ (R01221, EC 1.4.1.27). Catalysed by glycine cleavage system P protein (glycine dehydrogenase): REIFOR_02106; dihydrolipoyl dehydrogenase: REIFOR_01566, REIFOR_01880; glycine cleavage system T protein (aminomethyltransferase): REIFOR_02104; glycine cleavage system H protein: REIFOR_02105.

## Reaction sequence 34
(1) D-Galactose <=> alpha-D-Galactose (R10619, EC 5.1.3.3). Catalysed by aldose 1-epimerase: REIFOR_02115.
(2) alpha-D-Galactose <=> alpha-D-Galactose 1-phosphate. ATP + alpha-D-Galactose <=> ADP + alpha-D-Galactose 1-phosphate (R01092, EC 2.7.1.6). Catalysed by galactokinase: REIFOR_02114.
(3) alpha-D-Galactose 1-phosphate + UDP-glucose <=> UDP-alpha-D-galactose + D-Glucose 1-phosphate. UDP-glucose + alpha-D-Galactose 1-phosphate <=> D-Glucose 1-phosphate + UDP-alpha-D-galactose (R00955, EC 2.7.7.12). Catalysed by UDPglucose--hexose-1-phosphate uridylyltransferase: REIFOR_02113.
(4) UDP-alpha-D-galactose <=> UDP-glucose. UDP-glucose <=> UDP-alpha-D-galactose (R00291, EC 5.1.3.2). Catalysed by UDP-glucose 4-epimerase: REIFOR_02567.

## Reaction sequence 35
(1) 3-Methyl-2-oxobutanoic acid + Acetyl-CoA <=> alpha-Isopropylmalate. alpha-Isopropylmalate + CoA <=> Acetyl-CoA + 3-Methyl-2-oxobutanoic acid + H2O (R01213, EC 2.3.3.13). Catalysed by 2-isopropylmalate synthase: REIFOR_03318.
(2) alpha-Isopropylmalate => (2R,3S)-3-Isopropylmalate. alpha-Isopropylmalate <=> 2-Isopropylmaleate + H2O (R03968, EC 4.2.1.33). Catalysed by 3-isopropylmalate/(R)-2-methylmalate dehydratase large subunit: REIFOR_01994, REIFOR_02521; 3-isopropylmalate/(R)-2-methylmalate dehydratase small subunit: REIFOR_01993, REIFOR_02522. Then: (2R,3S)-3-Isopropylmalate <=> 2-Isopropylmaleate + H2O (R04001, EC 4.2.1.33). Catalysed by 3-isopropylmalate/(R)-2-methylmalate dehydratase large subunit: REIFOR_01994, REIFOR_02521; 3-isopropylmalate/(R)-2-methylmalate dehydratase small subunit: REIFOR_01993, REIFOR_02522.
(3) (2R,3S)-3-Isopropylmalate <=> 4-Methyl-2-oxopentanoate. (2R,3S)-3-Isopropylmalate + NAD+ <=> (2S)-2-Isopropyl-3-oxosuccinate + NADH + H+ (R04426, EC 1.1.1.85). Catalysed by 3-isopropylmalate dehydrogenase: REIFOR_01992. Then: 4-Methyl-2-oxopentanoate + CO2 <=> (2S)-2-Isopropyl-3-oxosuccinate (R01652). Non-enzymatic.

## Reaction sequence 36 (genes listed for only part of it)
(1) Acetyl-CoA <=> Malonyl-CoA. ATP + Acetyl-CoA + HCO3- <=> ADP + Orthophosphate + Malonyl-CoA (R00742, EC 6.4.1.2). Catalysed by acetyl-CoA carboxylase, biotin carboxylase subunit: REIFOR_02693; acetyl-CoA carboxylase carboxyl transferase subunit alpha: REIFOR_00951; acetyl-CoA carboxylase carboxyl transferase subunit beta: REIFOR_01987; acetyl-CoA carboxylase biotin carboxyl carrier protein: REIFOR_02692.
(2) Malonyl-CoA <=> Malonyl-[acyl-carrier protein]. Malonyl-CoA + Acyl-carrier protein <=> CoA + Malonyl-[acyl-carrier protein] (R01626, EC 2.3.1.39). Catalysed by [acyl-carrier-protein] S-malonyltransferase: REIFOR_01642.
(3) From the substrate of step 1: Acetyl-CoA <=> Acetyl-[acyl-carrier protein]. Reaction R01624. No gene is listed for this step.
(4) Acetyl-[acyl-carrier protein] + Malonyl-[acyl-carrier protein] <=> Acetoacetyl-[acp]. Reaction R04355 (REIFOR_01181, REIFOR_01639), as in step 1 of reaction sequence 1.
- Alternative to steps 3-4: Acetyl-CoA + Malonyl-[acyl-carrier protein] <=> Acetoacetyl-[acp]. Acetyl-CoA + Malonyl-[acyl-carrier protein] <=> Acetoacetyl-[acp] + CoA + CO2 (R10707, EC 2.3.1.180). Catalysed by acetoacetyl-[acyl-carrier protein] synthase: REIFOR_01747.

## Reaction sequence 37
(1) D-Glucose 1-phosphate <=> dTDP-glucose. dTTP + D-Glucose 1-phosphate <=> Diphosphate + dTDP-glucose (R02328, EC 2.7.7.24). Catalysed by glucose-1-phosphate thymidylyltransferase: REIFOR_00776.
(2) dTDP-glucose <=> dTDP-4-oxo-6-deoxy-D-glucose. dTDP-glucose <=> dTDP-4-oxo-6-deoxy-D-glucose + H2O (R06513, EC 4.2.1.46). Catalysed by dTDP-glucose 4,6-dehydratase: REIFOR_00775.
(3) dTDP-4-oxo-6-deoxy-D-glucose <=> dTDP-4-dehydro-beta-L-rhamnose (R06514, EC 5.1.3.13). Catalysed by dTDP-4-dehydrorhamnose 3,5-epimerase: REIFOR_00777.
(4) dTDP-4-dehydro-beta-L-rhamnose <=> dTDP-L-rhamnose. dTDP-L-rhamnose + NADP+ <=> dTDP-4-dehydro-beta-L-rhamnose + NADPH + H+ (R02777, EC 1.1.1.133). Catalysed by dTDP-4-dehydrorhamnose reductase: REIFOR_00778, REIFOR_02420.

## Reaction sequence 38 (genes listed for only part of it)
(1) D-Glucose 1-phosphate <=> UDP-glucose. UTP + D-Glucose 1-phosphate <=> Diphosphate + UDP-glucose (R00289, EC 2.7.7.9). Catalysed by UTP--glucose-1-phosphate uridylyltransferase: REIFOR_02285.
(2) UDP-glucose <=> Amylose. Reaction R00292. No gene is listed for this step.
(3) From the substrate of step 1: D-Glucose 1-phosphate <=> ADP-glucose. ATP + D-Glucose 1-phosphate <=> Diphosphate + ADP-glucose (R00948, EC 2.7.7.27). Catalysed by glucose-1-phosphate adenylyltransferase: REIFOR_01419.
(4) ADP-glucose <=> Amylose. ADP-glucose + Amylose <=> ADP + Amylose (R02421, EC 2.4.1.21). Catalysed by starch synthase: REIFOR_01418.
(5) Amylose <=> Starch (R02110, EC 2.4.1.18). Catalysed by 1,4-alpha-glucan branching enzyme: REIFOR_03119.

## Reaction sequence 39
(1) Octanoyl-[acp] <=> [Lipoyl-carrier protein E2]-N6-octanoyl-L-lysine. Octanoyl-[acp] + Lipoyl-carrier protein E2 <=> [Lipoyl-carrier protein E2]-N6-octanoyl-L-lysine + Acyl-carrier protein (R12427, EC 2.3.1.181). Catalysed by lipoyl(octanoyl) transferase: REIFOR_02634.
(2) [Lipoyl-carrier protein E2]-N6-octanoyl-L-lysine <=> Enzyme N6-(dihydrolipoyl)lysine. [Lipoyl-carrier protein E2]-N6-octanoyl-L-lysine + [Fe-S] cluster scaffold protein carrying a [4Fe-4S]2+ cluster + 2 S-Adenosyl-L-methionine + 2 Reduced [2Fe-2S] ferredoxin + 8 H+ <=> Enzyme N6-(dihydrolipoyl)lysine + [Fe-S] cluster scaffold protein + 2 Hydrogen sulfide + 4 Fe2+ + 2 L-Methionine + 2 5'-Deoxyadenosine + 2 Oxidized [2Fe-2S] ferredoxin (R12423, EC 2.8.1.8). Catalysed by lipoyl synthase: REIFOR_00548.
(3) From the substrate of step 1: Octanoyl-[acp] <=> [Glycine cleavage system H]-N6-octanoyl-L-lysine. Octanoyl-[acp] + Glycine cleavage system H <=> [Glycine cleavage system H]-N6-octanoyl-L-lysine + Acyl-carrier protein (R12428, EC 2.3.1.181). Catalysed by lipoyl(octanoyl) transferase: REIFOR_02634.
(4) [Glycine cleavage system H]-N6-octanoyl-L-lysine <=> Dihydrolipoylprotein. [Glycine cleavage system H]-N6-octanoyl-L-lysine + [Fe-S] cluster scaffold protein carrying a [4Fe-4S]2+ cluster + 2 S-Adenosyl-L-methionine + 2 Reduced [2Fe-2S] ferredoxin + 8 H+ <=> Dihydrolipoylprotein + [Fe-S] cluster scaffold protein + 2 Hydrogen sulfide + 4 Fe2+ + 2 L-Methionine + 2 5'-Deoxyadenosine + 2 Oxidized [2Fe-2S] ferredoxin (R12424, EC 2.8.1.8). Catalysed by lipoyl synthase: REIFOR_00548.

## Reaction sequence 40
(1) GMP <=> Guanosine. GMP + H2O <=> Guanosine + Orthophosphate (R01227, EC 3.1.3.5). Catalysed by 5'-nucleotidase / UDP-sugar diphosphatase: REIFOR_01110.
(2) Guanosine <=> Guanine. Guanosine + Orthophosphate <=> Guanine + alpha-D-Ribose 1-phosphate (R02147, EC 2.4.2.1). Catalysed by purine-nucleoside phosphorylase: REIFOR_02860; purine-nucleoside/S-methyl-5'-thioadenosine phosphorylase / adenosine deaminase: REIFOR_00427; purine/pyrimidine-nucleoside phosphorylase: REIFOR_00298.
(3) Guanine <=> Xanthine. Guanine + H2O <=> Xanthine + Ammonia (R01676, EC 3.5.4.3). Catalysed by guanine deaminase: REIFOR_02788.
(4) Xanthine <=> Urate. Reaction R02103 (REIFOR_02794, REIFOR_02793), as in step 7 of reaction sequence 20.

## Reaction sequence 41
(1) 3-Phospho-D-glycerate <=> 3-Phosphonooxypyruvate. 3-Phospho-D-glycerate + NAD+ <=> 3-Phosphonooxypyruvate + NADH + H+ (R01513, EC 1.1.1.95). Catalysed by D-3-phosphoglycerate dehydrogenase / 2-oxoglutarate reductase: REIFOR_00224, REIFOR_00924, REIFOR_02476.
(2) 3-Phosphonooxypyruvate <=> O-Phospho-L-serine. O-Phospho-L-serine + 2-Oxoglutarate <=> 3-Phosphonooxypyruvate + L-Glutamate (R04173, EC 2.6.1.52). Catalysed by phosphoserine aminotransferase: REIFOR_00925.
(3) O-Phospho-L-serine <=> L-Serine. O-Phospho-L-serine + H2O <=> L-Serine + Orthophosphate (R00582, EC 3.1.3.3). Catalysed by phosphoserine phosphatase: REIFOR_00870; phosphoserine / homoserine phosphotransferase: REIFOR_01700.

## Reaction sequence 42
(1) L-Glutamate <=> L-Glutamyl 5-phosphate. ATP + L-Glutamate <=> ADP + L-Glutamyl 5-phosphate (R00239, EC 2.7.2.11). Catalysed by glutamate 5-kinase: REIFOR_02415.
(2) L-Glutamyl 5-phosphate <=> L-Glutamate 5-semialdehyde. L-Glutamate 5-semialdehyde + Orthophosphate + NADP+ <=> L-Glutamyl 5-phosphate + NADPH + H+ (R03313, EC 1.2.1.41). Catalysed by glutamate-5-semialdehyde dehydrogenase: REIFOR_02644.
(3) L-Glutamate 5-semialdehyde <=> (S)-1-Pyrroline-5-carboxylate. L-Glutamate 5-semialdehyde <=> (S)-1-Pyrroline-5-carboxylate + H2O (R03314). Non-enzymatic.
(4) (S)-1-Pyrroline-5-carboxylate <=> L-Proline. L-Proline + NADP+ <=> (S)-1-Pyrroline-5-carboxylate + NADPH + H+ (R01251, EC 1.5.1.2). Catalysed by pyrroline-5-carboxylate reductase: REIFOR_00324.

## Reaction sequence 43
(1) Nitrate <=> Nitrite. Nitrite + Acceptor + H2O <=> Nitrate + Reduced acceptor (R00798, EC 1.7.99.-). Catalysed by assimilatory nitrate reductase catalytic subunit: REIFOR_02240; nitrate reductase (cytochrome): napA (REIFOR_02252); nitrate reductase (cytochrome), electron transfer subunit: napB (REIFOR_02251). Alternatively: 2 Ferrocytochrome + Nitrate <=> 2 Ferricytochrome + Nitrite + H2O (R03071, EC 1.9.6.1). Catalysed by nitrate reductase (cytochrome): napA.
(2) Nitrite <=> Ammonia. Ammonia + 3 NAD+ + 2 H2O <=> Nitrite + 3 NADH + 3 H+ (R00787, EC 1.7.1.15, 1.7.1.4). Catalysed by nitrite reductase (NADH) large subunit: REIFOR_02238; nitrite reductase (NADH) small subunit: REIFOR_02239; nitrite reductase [NAD(P)H] large subunit: REIFOR_02237.

## Reaction sequence 44
(1) Phosphatidate <=> CDP-diacylglycerol. CTP + Phosphatidate <=> Diphosphate + CDP-diacylglycerol (R01799, EC 2.7.7.41). Catalysed by phosphatidate cytidylyltransferase: REIFOR_00940.
(2) CDP-diacylglycerol <=> Phosphatidylserine. CDP-diacylglycerol + L-Serine <=> CMP + Phosphatidylserine (R01800, EC 2.7.8.8). Catalysed by CDP-diacylglycerol---serine O-phosphatidyltransferase: REIFOR_00434.
(3) Phosphatidylserine <=> Phosphatidylethanolamine. Phosphatidylserine <=> Phosphatidylethanolamine + CO2 (R02055, EC 4.1.1.65). Catalysed by phosphatidylserine decarboxylase: REIFOR_00874.

## Reaction sequence 45
(1) Carbamoyl phosphate + L-Ornithine <=> L-Citrulline. Carbamoyl phosphate + L-Ornithine <=> Orthophosphate + L-Citrulline (R01398, EC 2.1.3.3). Catalysed by ornithine carbamoyltransferase: REIFOR_01062.
(2) L-Citrulline + L-Aspartate <=> N-(L-Arginino)succinate. ATP + L-Citrulline + L-Aspartate <=> AMP + Diphosphate + N-(L-Arginino)succinate (R01954, EC 6.3.4.5). Catalysed by argininosuccinate synthase: argG (REIFOR_00837).
(3) N-(L-Arginino)succinate <=> L-Arginine + Fumarate. N-(L-Arginino)succinate <=> Fumarate + L-Arginine (R01086, EC 4.3.2.1). Catalysed by argininosuccinate lyase: argH (REIFOR_00514).

## Reaction sequence 46
(1) L-Serine <=> O-Acetyl-L-serine. L-Serine + Acetyl-CoA <=> O-Acetyl-L-serine + CoA (R00586, EC 2.3.1.30). Catalysed by serine O-acetyltransferase: REIFOR_01352, REIFOR_02065.
(2) O-Acetyl-L-serine + Hydrogen sulfide <=> L-Cysteine. O-Acetyl-L-serine + Hydrogen sulfide <=> L-Cysteine + Acetate (R00897, EC 2.5.1.47). Catalysed by cysteine synthase: REIFOR_00308.

## Reaction sequence 47
(1) L-Glutamate <=> gamma-L-Glutamyl-L-cysteine. ATP + L-Glutamate + L-Cysteine <=> ADP + Orthophosphate + gamma-L-Glutamyl-L-cysteine (R00894, EC 6.3.2.2). Catalysed by glutamate---cysteine ligase: REIFOR_00035.
(2) gamma-L-Glutamyl-L-cysteine <=> Glutathione. ATP + gamma-L-Glutamyl-L-cysteine + Glycine <=> ADP + Orthophosphate + Glutathione (R00497, EC 6.3.2.3). Catalysed by glutathione synthase: REIFOR_01949, REIFOR_02872.

## Reaction sequence 48
(1) L-Proline <=> (S)-1-Pyrroline-5-carboxylate. L-Proline + Quinone <=> (S)-1-Pyrroline-5-carboxylate + Hydroquinone (R01253, EC 1.5.5.2). Catalysed by RHH-type transcriptional regulator, proline utilization regulon repressor / proline dehydrogenase / delta 1-pyrroline-5-carboxylate dehydrogenase: REIFOR_00780.
(2) (S)-1-Pyrroline-5-carboxylate <=> L-Glutamate 5-semialdehyde. L-Glutamate 5-semialdehyde <=> (S)-1-Pyrroline-5-carboxylate + H2O (R03314). Non-enzymatic.
(3) L-Glutamate 5-semialdehyde <=> L-Glutamate. L-Glutamate 5-semialdehyde + NADP+ + H2O <=> L-Glutamate + NADPH + H+ (R13148, EC 1.2.1.88). Catalysed by RHH-type transcriptional regulator, proline utilization regulon repressor / proline dehydrogenase / delta 1-pyrroline-5-carboxylate dehydrogenase: REIFOR_00780.

## Reaction sequence 49
(1) UDP-glucose <=> UDP-glucuronate. UDP-glucose + H2O + 2 NAD+ <=> UDP-glucuronate + 2 NADH + 2 H+ (R00286, EC 1.1.1.22). Catalysed by UDPglucose 6-dehydrogenase: REIFOR_01446.
(2) UDP-glucuronate <=> UDP-D-galacturonate (R01385, EC 5.1.3.6). Catalysed by UDP-glucuronate 4-epimerase: REIFOR_01443.

## Reaction sequence 50 (genes listed for only part of it)
(1) Palmitoyl-CoA <=> trans-Hexadec-2-enoyl-CoA. Reaction R01279. No gene is listed for this step.
(2) trans-Hexadec-2-enoyl-CoA <=> (S)-3-Hydroxyhexadecanoyl-CoA. (S)-3-Hydroxyhexadecanoyl-CoA <=> trans-Hexadec-2-enoyl-CoA + H2O (R04738, EC 4.2.1.17). Catalysed by 3-hydroxyacyl-CoA dehydrogenase / enoyl-CoA hydratase / 3-hydroxybutyryl-CoA epimerase / enoyl-CoA isomerase: REIFOR_01555.
(3) (S)-3-Hydroxyhexadecanoyl-CoA <=> 3-Oxopalmitoyl-CoA. (S)-3-Hydroxyhexadecanoyl-CoA + NAD+ <=> 3-Oxopalmitoyl-CoA + NADH + H+ (R04737, EC 1.1.1.35). Catalysed by 3-hydroxyacyl-CoA dehydrogenase / enoyl-CoA hydratase / 3-hydroxybutyryl-CoA epimerase / enoyl-CoA isomerase: REIFOR_01555.
(4) 3-Oxopalmitoyl-CoA <=> Tetradecanoyl-CoA + Acetyl-CoA. Tetradecanoyl-CoA + Acetyl-CoA <=> CoA + 3-Oxopalmitoyl-CoA (R03991, EC 2.3.1.16). Catalysed by acetyl-CoA acyltransferase: REIFOR_01556.
(5) Tetradecanoyl-CoA <=> trans-Tetradec-2-enoyl-CoA. Reaction R03990. No gene is listed for this step.
(6) trans-Tetradec-2-enoyl-CoA <=> (S)-3-Hydroxytetradecanoyl-CoA. (S)-3-Hydroxytetradecanoyl-CoA <=> trans-Tetradec-2-enoyl-CoA + H2O (R04740, EC 4.2.1.17). Catalysed by 3-hydroxyacyl-CoA dehydrogenase / enoyl-CoA hydratase / 3-hydroxybutyryl-CoA epimerase / enoyl-CoA isomerase: REIFOR_01555.
(7) (S)-3-Hydroxytetradecanoyl-CoA <=> 3-Oxotetradecanoyl-CoA. (S)-3-Hydroxytetradecanoyl-CoA + NAD+ <=> 3-Oxotetradecanoyl-CoA + NADH (R04739, EC 1.1.1.35). Catalysed by 3-hydroxyacyl-CoA dehydrogenase / enoyl-CoA hydratase / 3-hydroxybutyryl-CoA epimerase / enoyl-CoA isomerase: REIFOR_01555.
(8) 3-Oxotetradecanoyl-CoA <=> Lauroyl-CoA + Acetyl-CoA. Lauroyl-CoA + Acetyl-CoA <=> CoA + 3-Oxotetradecanoyl-CoA (R03858, EC 2.3.1.16). Catalysed by acetyl-CoA acyltransferase: REIFOR_01556.
(9) Lauroyl-CoA <=> 2-trans-Dodecenoyl-CoA. Reaction R03857. No gene is listed for this step.
(10) 2-trans-Dodecenoyl-CoA <=> (S)-3-Hydroxydodecanoyl-CoA. (S)-3-Hydroxydodecanoyl-CoA <=> 2-trans-Dodecenoyl-CoA + H2O (R04170, EC 4.2.1.17). Catalysed by 3-hydroxyacyl-CoA dehydrogenase / enoyl-CoA hydratase / 3-hydroxybutyryl-CoA epimerase / enoyl-CoA isomerase: REIFOR_01555.
(11) (S)-3-Hydroxydodecanoyl-CoA <=> 3-Oxododecanoyl-CoA. (S)-3-Hydroxydodecanoyl-CoA + NAD+ <=> 3-Oxododecanoyl-CoA + NADH + H+ (R04741, EC 1.1.1.35). Catalysed by 3-hydroxyacyl-CoA dehydrogenase / enoyl-CoA hydratase / 3-hydroxybutyryl-CoA epimerase / enoyl-CoA isomerase: REIFOR_01555.
(12) 3-Oxododecanoyl-CoA <=> Decanoyl-CoA + Acetyl-CoA. Decanoyl-CoA + Acetyl-CoA <=> CoA + 3-Oxododecanoyl-CoA (R04742, EC 2.3.1.16). Catalysed by acetyl-CoA acyltransferase: REIFOR_01556.
(13) Decanoyl-CoA <=> trans-Dec-2-enoyl-CoA. Reaction R04754. No gene is listed for this step.
(14) trans-Dec-2-enoyl-CoA <=> (S)-Hydroxydecanoyl-CoA. (S)-Hydroxydecanoyl-CoA <=> trans-Dec-2-enoyl-CoA + H2O (R04744, EC 4.2.1.17). Catalysed by 3-hydroxyacyl-CoA dehydrogenase / enoyl-CoA hydratase / 3-hydroxybutyryl-CoA epimerase / enoyl-CoA isomerase: REIFOR_01555.
(15) (S)-Hydroxydecanoyl-CoA <=> 3-Oxodecanoyl-CoA. Reaction R04743. No gene is listed for this step.
(16) 3-Oxodecanoyl-CoA <=> Octanoyl-CoA + Acetyl-CoA. Octanoyl-CoA + Acetyl-CoA <=> CoA + 3-Oxodecanoyl-CoA (R03778, EC 2.3.1.16). Catalysed by acetyl-CoA acyltransferase: REIFOR_01556.
(17) Octanoyl-CoA <=> trans-Oct-2-enoyl-CoA. Reaction R03777. No gene is listed for this step.
(18) trans-Oct-2-enoyl-CoA <=> (S)-3-Hydroxyoctanoyl-CoA. (S)-3-Hydroxyoctanoyl-CoA <=> trans-Oct-2-enoyl-CoA + H2O (R04746, EC 4.2.1.17). Catalysed by 3-hydroxyacyl-CoA dehydrogenase / enoyl-CoA hydratase / 3-hydroxybutyryl-CoA epimerase / enoyl-CoA isomerase: REIFOR_01555.
(19) (S)-3-Hydroxyoctanoyl-CoA <=> 3-Oxooctanoyl-CoA. (S)-3-Hydroxyoctanoyl-CoA + NAD+ <=> 3-Oxooctanoyl-CoA + NADH + H+ (R04745, EC 1.1.1.35). Catalysed by 3-hydroxyacyl-CoA dehydrogenase / enoyl-CoA hydratase / 3-hydroxybutyryl-CoA epimerase / enoyl-CoA isomerase: REIFOR_01555.
(20) 3-Oxooctanoyl-CoA <=> Hexanoyl-CoA + Acetyl-CoA. Hexanoyl-CoA + Acetyl-CoA <=> CoA + 3-Oxooctanoyl-CoA (R04747, EC 2.3.1.16). Catalysed by acetyl-CoA acyltransferase: REIFOR_01556.
(21) Hexanoyl-CoA <=> trans-Hex-2-enoyl-CoA. Reaction R04751. No gene is listed for this step.
(22) trans-Hex-2-enoyl-CoA <=> (S)-Hydroxyhexanoyl-CoA. (S)-Hydroxyhexanoyl-CoA <=> trans-Hex-2-enoyl-CoA + H2O (R04749, EC 4.2.1.17). Catalysed by 3-hydroxyacyl-CoA dehydrogenase / enoyl-CoA hydratase / 3-hydroxybutyryl-CoA epimerase / enoyl-CoA isomerase: REIFOR_01555.
(23) (S)-Hydroxyhexanoyl-CoA <=> 3-Oxohexanoyl-CoA. (S)-Hydroxyhexanoyl-CoA + NAD+ <=> 3-Oxohexanoyl-CoA + NADH + H+ (R04748, EC 1.1.1.35). Catalysed by 3-hydroxyacyl-CoA dehydrogenase / enoyl-CoA hydratase / 3-hydroxybutyryl-CoA epimerase / enoyl-CoA isomerase: REIFOR_01555.
(24) 3-Oxohexanoyl-CoA <=> Butanoyl-CoA + Acetyl-CoA. Acetyl-CoA + Butanoyl-CoA <=> CoA + 3-Oxohexanoyl-CoA (R01177, EC 2.3.1.16, 2.3.1.9). Catalysed by acetyl-CoA C-acetyltransferase: REIFOR_01502; acetyl-CoA acyltransferase: REIFOR_01556.
(25) Butanoyl-CoA <=> Crotonoyl-CoA. Reaction R01175. No gene is listed for this step.
(26) Crotonoyl-CoA <=> (S)-3-Hydroxybutanoyl-CoA. (S)-3-Hydroxybutanoyl-CoA <=> Crotonoyl-CoA + H2O (R03026, EC 4.2.1.17). Catalysed by 3-hydroxyacyl-CoA dehydrogenase / enoyl-CoA hydratase / 3-hydroxybutyryl-CoA epimerase / enoyl-CoA isomerase: REIFOR_01555.
(27) (S)-3-Hydroxybutanoyl-CoA <=> Acetoacetyl-CoA. (S)-3-Hydroxybutanoyl-CoA + NAD+ <=> Acetoacetyl-CoA + NADH + H+ (R01975, EC 1.1.1.35). Catalysed by 3-hydroxyacyl-CoA dehydrogenase / enoyl-CoA hydratase / 3-hydroxybutyryl-CoA epimerase / enoyl-CoA isomerase: REIFOR_01555.
(28) Acetoacetyl-CoA <=> Acetyl-CoA. 2 Acetyl-CoA <=> CoA + Acetoacetyl-CoA (R00238, EC 2.3.1.16, 2.3.1.9). Catalysed by acetyl-CoA C-acetyltransferase: REIFOR_01502; acetyl-CoA acyltransferase: REIFOR_01556.

## Reaction sequence 51
(1) UDP-N-acetyl-alpha-D-glucosamine <=> UDP-3-O-(3-hydroxytetradecanoyl)-N-acetylglucosamine. (3R)-3-Hydroxytetradecanoyl-[acyl-carrier protein] + UDP-N-acetyl-alpha-D-glucosamine <=> Acyl-carrier protein + UDP-3-O-(3-hydroxytetradecanoyl)-N-acetylglucosamine (R04567, EC 2.3.1.129). Catalysed by UDP-N-acetylglucosamine acyltransferase: REIFOR_00947.
(2) UDP-3-O-(3-hydroxytetradecanoyl)-N-acetylglucosamine <=> UDP-3-O-(3-hydroxytetradecanoyl)-D-glucosamine. UDP-3-O-(3-hydroxytetradecanoyl)-N-acetylglucosamine + H2O <=> UDP-3-O-(3-hydroxytetradecanoyl)-D-glucosamine + Acetate (R04587, EC 3.5.1.108). Catalysed by UDP-3-O-[3-hydroxymyristoyl] N-acetylglucosamine deacetylase: REIFOR_02665.
(3) UDP-3-O-(3-hydroxytetradecanoyl)-D-glucosamine <=> UDP-2,3-bis(3-hydroxytetradecanoyl)glucosamine. UDP-3-O-(3-hydroxytetradecanoyl)-D-glucosamine + (3R)-3-Hydroxytetradecanoyl-[acyl-carrier protein] <=> UDP-2,3-bis(3-hydroxytetradecanoyl)glucosamine + Acyl-carrier protein (R04550, EC 2.3.1.191). Catalysed by UDP-3-O-[3-hydroxymyristoyl] glucosamine N-acyltransferase: REIFOR_00945.

This pathway is Metabolic pathways - Reinekea forsetii.
KEGG pathway rfo01100
